Path2Models BMID000000142294: Purine metabolism
Organism: Methanolobus psychrophilus R15
57 reactions and 57 genes.
The model assigns no subsystems; reactions are grouped by the KEGG pathway of their KEGG reaction, so a group may be only a fragment of its pathway. Arrows are two-way because the pipeline did not curate directions.

reaction | equation | compartment | EC | gene rule | PMID
MNXR4545_i: ATP:pyruvate 2-O-phosphotransferase | pyruvate + ATP <=> H(+) + ADP + phosphoenolpyruvate | intracellular | 2.7.1.40 | Mpsy_1041 or Mpsy_2860 or Mpsy_1544 | -
MNXR59149_i: GTP:pyruvate 2-O-phosphotransferase | H(+) + pyruvate + GTP <=> H(+) + GDP(2-) + phosphoenolpyruvate | intracellular | 2.7.1.40 | Mpsy_1041 or Mpsy_2860 | -
MNXR54990_i: IMP:L-aspartate ligase (GDP-forming) | H(+) + IMP(2-) + L-aspartate(1-) + GTP <=> 2 H(+) + GDP(2-) + N(6)-(1,2-dicarboxylatoethyl)-AMP(4-) + phosphate | intracellular | 6.3.4.4 | Mpsy_0498 | -
MNXR514_i: N6-(1,2-dicarboxyethyl)AMP AMP-lyase (fumarate-forming) | AMP + fumarate(2-) <=> N(6)-(1,2-dicarboxylatoethyl)-AMP(4-) | intracellular | 4.3.2.2 | Mpsy_1056 | -
MNXR55757_i: ATP:GDP phosphotransferase | H(+) + GTP + ADP <=> ATP + GDP(2-) | intracellular | 2.7.4.6, 2.7.4.8 | Mpsy_2860 or Mpsy_1041 | -
MNXR59293_i: dGTP:pyruvate 2-O-phosphotransferase | pyruvate + dGTP(3-) <=> H(+) + dGDP + phosphoenolpyruvate | intracellular | 2.7.1.40 | Mpsy_1041 or Mpsy_2860 | -
MNXR55762_i: ATP:dGDP phosphotransferase | H(+) + ATP + dGDP <=> dGTP(3-) + ADP | intracellular | 2.7.4.6 | Mpsy_2860 or Mpsy_1041 | -
MNXR4647_i: 2'-Deoxyguanosine 5'-triphosphate:oxydized-thioredoxin 2'-oxidoreductase | thioredoxin + GTP <=> thioredoxin disulfide + H2O + dGTP(3-) | intracellular | 1.17.4.2 | Mpsy_2210 | -
MNXR14583_i: Deoxyguanosine 5'-triphosphate:DNA deoxynucleotidyltransferase (DNA-directed) | diphosphate(3-) + DNA <=> dGTP(3-) + DNA | intracellular | 2.7.7.7 | Mpsy_0835 or Mpsy_1484 or Mpsy_1726 or Mpsy_2333 | -
MNXR3905_i: dGTP triphosphohydrolase | H2O + dGTP(3-) <=> H(+) + triphosphate(4-) + 2'-deoxyguanosine | intracellular | 3.1.5.1 | Mpsy_0152 | -
MNXR3881_i: 2'-Deoxyguanosine 5'-monophosphate phosphohydrolase | H2O + dGMP(2-) <=> 2'-deoxyguanosine + phosphate | intracellular | 3.1.3.2, 3.1.3.31, 3.1.3.5, 3.1.3.6, 3.6.1.11 | Mpsy_2337 | -
MNXR1527_i: ATP:deoxyguanosine 5'-phosphotransferase | H(+) + dGMP(2-) + ADP <=> ATP + 2'-deoxyguanosine | intracellular | 2.7.1.113, 2.7.1.74 | Mpsy_2337 | -
MNXR3894_i: 2'-Deoxyguanosine 5'-triphosphate diphosphohydrolase | H2O + dGTP(3-) <=> H(+) + diphosphate(3-) + dGMP(2-) | intracellular | 3.5.4.25, 3.6.1.-, 3.6.1.19, 3.6.1.23, 3.6.1.55, 3.6.1.56 | Mpsy_0986 | -
MNXR55597_i: 5-phosphoribosylamine:diphosphate phospho-alpha-D-ribosyltransferase (glutamate-amidating) | H2O + L-glutamine zwitterion + 5-phosphoribosyl diphosphate <=> diphosphate(3-) + 5-phosphonato-D-ribosylaminium(1-) + L-glutamate | intracellular | 2.4.2.14 | Mpsy_2782 | -
MNXR32727_i: Xanthosine-5'-phosphate:L-glutamine amido-ligase (AMP-forming) | H2O + 5'-xanthylate(2-) + ATP + L-glutamine zwitterion <=> 2 H(+) + diphosphate(3-) + GMP(3-) + AMP + L-glutamate | intracellular | 6.3.4.1, 6.3.5.2 | Mpsy_1387 or Mpsy_1415 | -
MNXR55855_i: 5'-Phosphoribosylformylglycinamide:L-glutamine amido-ligase (ADP-forming) | H2O + ATP + L-glutamine zwitterion + N(2)-formyl-N(1)-(5-phospho-D-ribosyl)glycinamide(2-) <=> H(+) + 2-(Formamido)-N1-(5-prime-phosphoribosyl)acetamidine + ADP + L-glutamate + phosphate | intracellular | 6.3.5.3 | Mpsy_0418 or Mpsy_0419 or Mpsy_2004 | -
MNXR55853_i: 2-(Formamido)-N1-(5-phosphoribosyl)acetamidine cyclo-ligase (ADP-forming) | H(+) + ATP + 2-(Formamido)-N1-(5-prime-phosphoribosyl)acetamidine <=> H(+) + 5-amino-1-(5-phosphonato-D-ribosyl)imidazol-3-ium + ADP + phosphate | intracellular | 6.3.3.1 | Mpsy_2179 | -
MNXR2788_i: Xanthosine-5'-phosphate:ammonia ligase (AMP-forming) | 2 H(+) + diphosphate(3-) + GMP(3-) + AMP <=> NH4(+) + 5'-xanthylate(2-) + ATP | intracellular | 6.3.4.1, 6.3.5.2 | Mpsy_1387 or Mpsy_1415 | -
MNXR3872_i: Xanthosine 5'-phosphate phosphohydrolase | H2O + 5'-xanthylate(2-) <=> xanthosine + phosphate | intracellular | 3.1.3.5 | Mpsy_2337 | -
MNXR3896_i: XTP pyrophosphohydrolase | H(+) + diphosphate(3-) + 5'-xanthylate(2-) <=> XTP(3-) + H2O | intracellular | 3.6.1.-, 3.6.1.19 | Mpsy_0986 | -
MNXR3882_i: Guanosine 5'-monophosphate phosphohydrolase | guanosine + phosphate <=> GMP(3-) + H2O | intracellular | 3.1.3.1, 3.1.3.2, 3.1.3.25, 3.1.3.31, 3.1.3.5, 3.1.3.6, 3.6.1.11 | Mpsy_2337 | -
MNXR3897_i: GTP diphosphohydrolase (diphosphate-forming) | H2O + GTP <=> H(+) + diphosphate(3-) + GMP(3-) | intracellular | 3.5.4.25, 3.6.1.19, 3.6.1.55, 3.6.1.8, 3.6.1.9 | Mpsy_0986 | -
MNXR55611_i: GMP:diphosphate 5-phospho-alpha-D-ribosyltransferase | guanine + 5-phosphoribosyl diphosphate <=> diphosphate(3-) + GMP(3-) | intracellular | 2.4.2.22, 2.4.2.7, 2.4.2.8 | Mpsy_2109 | -
MNXR485_i: ATP diphosphate-lyase (cyclizing; 3',5'-cyclic-AMP-forming) | ATP <=> diphosphate(3-) + 3',5'-cyclic AMP(1-) | intracellular | 4.6.1.1 | Mpsy_1641 | -
MNXR59150_i: ATP:polynucleotide adenylyltransferase | ATP + A 3'-phosphopolynucleotide <=> diphosphate(3-) + A 3'-phosphopolynucleotide | intracellular | 2.7.7.19, 2.7.7.48, 2.7.7.6 | Mpsy_0879 or Mpsy_0880 or Mpsy_0971 or Mpsy_0972 or Mpsy_1005 or Mpsy_1006 or Mpsy_1007 or Mpsy_1008 or Mpsy_1009 or Mpsy_1111 or Mpsy_2113 or Mpsy_2732 or Mpsy_2774 or Mpsy_2331 | -
MNXR59156_i: GTP:RNA guanylyltransferase (DNA-directed) | A 3'-phosphopolynucleotide + GTP <=> diphosphate(3-) + A 3'-phosphopolynucleotide | intracellular | 2.7.7.48, 2.7.7.6 | Mpsy_0879 or Mpsy_0880 or Mpsy_0971 or Mpsy_0972 or Mpsy_1005 or Mpsy_1006 or Mpsy_1007 or Mpsy_1008 or Mpsy_1009 or Mpsy_1111 or Mpsy_2113 or Mpsy_2732 or Mpsy_2774 or Mpsy_2331 | -
MNXR14582_i: Deoxyadenosine 5'-triphosphate:DNA deoxynucleotidyltransferase (DNA-directed) | diphosphate(3-) + DNA <=> dATP + DNA | intracellular | 2.7.7.7 | Mpsy_0835 or Mpsy_1484 or Mpsy_1726 or Mpsy_2333 | -
MNXR4645_i: 2'-Deoxyadenosine 5'-triphosphate:oxydized-thioredoxin 2'-oxidoreductase | thioredoxin + ATP <=> thioredoxin disulfide + H2O + dATP | intracellular | 1.17.4.2 | Mpsy_2210 | -
MNXR55765_i: ATP:dADP phosphotransferase | ATP + dADP <=> dATP + ADP | intracellular | 2.7.4.6 | Mpsy_2860 or Mpsy_1041 | -
MNXR59224_i: dATP:pyruvate 2-O-phosphotransferase | pyruvate + dATP <=> H(+) + dADP + phosphoenolpyruvate | intracellular | 2.7.1.40 | Mpsy_1041 or Mpsy_2860 | -
MNXR55198_i: ATP:dAMP phosphotransferase | dADP + ADP <=> ATP + dAMP | intracellular | 2.7.4.11, 2.7.4.3 | Mpsy_1122 | -
MNXR3879_i: 2'-Deoxyadenosine 5'-monophosphate phosphohydrolase | H2O + dAMP <=> 2'-deoxyadenosine + phosphate | intracellular | 3.1.3.5 | Mpsy_2337 | -
MNXR1405_i: ATP:deoxyadenosine 5'-phosphotransferase | H(+) + dAMP + ADP <=> ATP + 2'-deoxyadenosine | intracellular | 2.7.1.74, 2.7.1.76 | Mpsy_2337 | -
MNXR54984_i: AMP:diphosphate phospho-D-ribosyltransferase | adenine + 5-phosphoribosyl diphosphate <=> diphosphate(3-) + AMP | intracellular | 2.4.2.7, 2.4.2.8 | Mpsy_2109 | -
MNXR3904_i: Inosine 5'-triphosphate pyrophosphohydrolase | H2O + ITP(3-) <=> H(+) + diphosphate(3-) + IMP(2-) | intracellular | 3.6.1.-, 3.6.1.19, 3.6.1.8 | Mpsy_0986 | -
MNXR3873_i: Inosine 5'-monophosphate phosphohydrolase | inosine + phosphate <=> IMP(2-) + H2O | intracellular | 3.1.3.1, 3.1.3.31, 3.1.3.5 | Mpsy_2337 | -
MNXR3099_i: IMP 1,2-hydrolase (decyclizing) | IMP(2-) + H2O <=> 5-formamido-1-(5-phospho-D-ribosyl)imidazole-4-carboxamide(2-) | intracellular | 2.1.2.3, 3.5.4.10 | Mpsy_1634 | -
MNXR588_i: 10-Formyltetrahydrofolate:5'-phosphoribosyl-5-amino-4-imidazolecarboxamide formyltransferase | 10-formyltetrahydrofolate(2-) + 5-amino-1-(5-phospho-D-ribosyl)imidazole-4-carboxamide(2-) <=> 5-formamido-1-(5-phospho-D-ribosyl)imidazole-4-carboxamide(2-) + (6S)-5,6,7,8-tetrahydrofolate | intracellular | 2.1.2.3 | Mpsy_1634 or Mpsy_0967 or Mpsy_1916 or Mpsy_1821 | -
MNXR589_i: 5-formaminoimidazole-4-carboxamide-1-beta-D-ribofuranosyl 5'-monophosphate synthetase | ATP + 5-amino-1-(5-phospho-D-ribosyl)imidazole-4-carboxamide(2-) + formate <=> 5-formamido-1-(5-phospho-D-ribosyl)imidazole-4-carboxamide(2-) + ADP + phosphate | intracellular | 6.3.4.- | Mpsy_0967 or Mpsy_1916 or Mpsy_1634 | -
MNXR2551_i: 10-Formyltetrahydrofolate:5'-phosphoribosylglycinamide formyltransferase | H(+) + N(2)-formyl-N(1)-(5-phospho-D-ribosyl)glycinamide(2-) + (6S)-5,6,7,8-tetrahydrofolate <=> 10-formyltetrahydrofolate(2-) + N(1)-(5-phospho-D-ribosyl)glycinamide(1-) | intracellular | 2.1.2.2 | Mpsy_1821 or Mpsy_1634 | -
MNXR4421_i: 5-Phospho-D-ribosylamine:glycine ligase (ADP-forming) | H(+) + N(1)-(5-phospho-D-ribosyl)glycinamide(1-) + ADP + phosphate <=> glycine + ATP + 5-phosphonato-D-ribosylaminium(1-) | intracellular | 6.3.4.13 | Mpsy_1080 | -
MNXR55792_i: 2'-Deoxyinosine-5'-triphosphate pyrophosphohydrolase | dITP + H2O <=> H(+) + diphosphate(3-) + dIMP | intracellular | 3.6.1.-, 3.6.1.19 | Mpsy_0986 | -
MNXR2843_i: GTP diphosphate-lyase (cyclizing; 3',5'-cyclic-GMP-forming) | diphosphate(3-) + 3',5'-cyclic GMP(1-) <=> GTP | intracellular | 4.6.1.1, 4.6.1.2 | Mpsy_1641 | -
MNXR54985_i: 1-(5'-Phosphoribosyl)-5-amino-4-imidazolecarboxamide:pyrophosphate phosphoribosyltransferase | 5-phosphoribosyl diphosphate + 5-amino-4-imidazolecarboxyamide <=> diphosphate(3-) + 5-amino-1-(5-phospho-D-ribosyl)imidazole-4-carboxamide(2-) | intracellular | 2.4.2.7 | Mpsy_2109 | -
MNXR515_i: 1-(5'-Phosphoribosyl)-5-amino-4-(N-succinocarboxamide)-imidazole AMP-lyase | (2S)-2-[5-amino-1-(5-O-phosphonato-beta-D-ribosyl)imidazole-4-carboxamido]succinate <=> 5-amino-1-(5-phospho-D-ribosyl)imidazole-4-carboxamide(2-) + fumarate(2-) | intracellular | 4.3.2.2 | Mpsy_1056 | -
MNXR55861_i: ATP:D-ribose-5-phosphate diphosphotransferase | H(+) + AMP + 5-phosphoribosyl diphosphate <=> ATP + D-ribose 5-phosphate | intracellular | 2.7.6.1 | Mpsy_1614 | -
MNXR55844_i: D-Ribose 1,5-phosphomutase | alpha-D-ribose 1-phosphate(2-) <=> D-ribose 5-phosphate | intracellular | 5.4.2.2, 5.4.2.7 | Mpsy_2076 | -
MNXR4425_i: 1-(5-Phosphoribosyl)-5-amino-4-carboxyimidazole:L-aspartate ligase (ADP-forming) | H(+) + (2S)-2-[5-amino-1-(5-O-phosphonato-beta-D-ribosyl)imidazole-4-carboxamido]succinate + ADP + phosphate <=> ATP + L-aspartate(1-) + 5-amino-1-(5-phosphonato-D-ribosyl)imidazole-4-carboxylate | intracellular | 6.3.2.6 | Mpsy_2014 | -
MNXR591_i: 5-carboxyamino-1-(5-phospho-D-ribosyl)imidazole carboxymutase | 5-amino-1-(5-phosphonato-D-ribosyl)imidazole-4-carboxylate <=> 5-carboxylatoamino-1-(5-O-phosphonato-D-ribosyl)imidazole(3-) | intracellular | 5.4.99.18 | Mpsy_2766 | -
MNXR883_i: ATP:ADP phosphatransferase | ATP + ADP <=> ATP + ADP | intracellular | 2.4.2.12, 2.7.4.6, 3.6.4.10 | Mpsy_2860 or Mpsy_1041 | -
MNXR479_i: ATP:AMP phosphotransferase | AMP + ATP <=> 2 ADP | intracellular | 2.7.4.3 | Mpsy_1122 | -
MNXR55766_i: ATP:IDP phosphotransferase | H(+) + ATP + IDP <=> ITP(3-) + ADP | intracellular | 2.7.4.6 | Mpsy_2860 | -
MNXR55609_i: guanosine 3'-diphosphate 5'-triphosphate 5'-phosphohydrolase | 2 H(+) + guanosine 3',5'-bis(diphosphate) + phosphate <=> H(+) + guanosine 3'-diphosphate 5'-triphosphate + H2O | intracellular | 3.6.1.11, 3.6.1.40 | Mpsy_0383 or Mpsy_0919 | -
MNXR55758_i: ATP:dIDP phosphotransferase | dIDP + ATP <=> dITP + ADP | intracellular | 2.7.4.6 | Mpsy_2860 | -
MNXR892_i: ATP phosphohydrolase | H2O + ATP <=> H(+) + ADP + phosphate | intracellular | 3.6.3.6 | Mpsy_2500 or Mpsy_2501 or Mpsy_2502 or Mpsy_2503 or Mpsy_2504 or Mpsy_2505 or Mpsy_2506 or Mpsy_2507 or Mpsy_2508 | -
MNXR486_i: ATP:adenosine 5'-phosphotransferase | H(+) + AMP + ADP <=> adenosine + ATP | intracellular | 2.7.1.20, 2.7.1.74 | Mpsy_2337 | -
MNXR3880_i: Adenosine 5'-monophosphate phosphohydrolase | adenosine + phosphate <=> AMP + H2O | intracellular | 3.1.3.1, 3.1.3.2, 3.1.3.31, 3.1.3.5, 3.1.3.6, 3.6.1.11, 3.6.1.5, 3.6.1.9 | Mpsy_2337 | -